mycobacterial sulfolipid biosynthesis in an organism or community that the file does not name
Subsystem of Merdicola_sp001915925_corn_gapFilled_adapted (ParkinsonLab/Chicken_microbiome), a genome-scale metabolic model of an organism or community that the file does not name. It holds 6 reactions and 1 gene.

1. Dodecanoyl-[acyl-carrier-protein] hydrolase (rxn06556_c0), EC 3.1.2.21
   H2O + Dodecanoyl-ACP => H+ + ACP + ddca  (cytosol)
   Genes: k141_812_1557_3485

2. fatty-acyl-ACP hydrolase (rxn08433_c0), EC 3.1.2.14
   H2O + Decanoyl-ACP => H+ + ACP + Decanoate  (cytosol)

3. fatty-acyl-ACP hydrolase (rxn08434_c0), EC 3.1.2.14
   H2O + Myristoyl-ACP => H+ + ACP + Myristic acid  (cytosol)

4. fatty-acyl-ACP hydrolase (rxn08438_c0), EC 3.1.2.14
   H2O + Octanoyl-ACP => H+ + ACP + octanoate  (cytosol)

5. fatty-acyl-ACP hydrolase (rxn09456_c0), EC 3.1.2.14
   H2O + Octadecanoyl-ACP => H+ + ACP + ocdca  (cytosol)

6. RXN-9548 (rxn34724_c0), EC 3.1.2.14
   H2O + Stearoyl-[acyl-carrier protein] => H+ + ACP + ocdca  (cytosol)